Peroxisome - Streptococcus salivarius 57.I
KEGG pathway stf04146
Organism: Streptococcus salivarius 57.I (Prokaryotes > Bacteria > Bacilli > Streptococcus)
The steps and any description are KEGG's general ones. This genome's genes are matched to them by orthology.
Class: Cellular Processes > Transport and catabolism

Peroxisomes are essential organelles that play a key role in redox signalling and lipid homeostasis. They contribute to many crucial metabolic processes such as fatty acid oxidation, biosynthesis of ether lipids and free radical detoxification. The biogenesis of peroxisomes starts with the early peroxins PEX3, PEX16 and PEX19 and proceeds via several steps. The import of membrane proteins into peroxisomes needs PEX19 for recognition, targeting and insertion via docking at PEX3. Matrix proteins in the cytosol are recognized by peroxisomal targeting signals (PTS) and transported to the docking complex at the peroxisomal membrane. Peroxisomes' deficiencies lead to severe and often fatal inherited peroxisomal disorders (PD). PDs are usually classified in two groups. The first group is disorders of peroxisome biogenesis which include Zellweger syndrome, and the second group is single peroxisomal enzyme deficiencies.

Genes:
mvk (Ssal_01608): mevalonate kinase [K00869; EC 2.7.1.36]
tdh1 (Ssal_01364): Isocitrate dehydrogenase [NADP] [K00031; EC 1.1.1.42]
sodA (Ssal_01389): superoxide dismutase [K04564; EC 1.15.1.1]
